One subsystem of Supplementary_file_-_S4 (zoey-rw/soil_microbe_GEMs), a genome-scale metabolic model of an organism or community that the file does not name: 14 reactions and 15 genes.

reaction | equation | compartment | EC | gene rule | PMID
L-Cysteine:oxygen oxidoreductase | O2 + L-Cysteine → 2 H+ + 3-Sulfino-L-alanine | cytoplasm | 1.13.11.20 | - | -
3-sulfino-L-alanine:2-oxoglutarate aminotransferase | H+ + 3-Sulfino-L-alanine + 2-Oxoglutarate → 3-Sulfinylpyruvate + L-Glutamate | cytoplasm | 2.6.1.1 | bll7416 or blr3619 or blr3627 | -
3-sulfinopyruvate hydrolase (spotaneous reaction) | H2O + 3-Sulfinylpyruvate → H+ + Sulfite + Pyruvate | cytoplasm | 3.13.1 | - | -
L-Cysteine hydrogen-sulfide-lyase (deaminating; pyruvate-forming) | H2O + L-Cysteine ⇌ Pyruvate + NH3 + Hydrogen sulfide | cytoplasm | 4.4.1.8 | bll4445 | -
O-acetyl-L-homoserine:hydrogen sulfide S-(3-amino-3-carboxypropyl)transferase; O-acetyl-L-homoserine acetate-lyase (adding hydrogen sulfide) | O-Acetyl-L-homoserine + Hydrogen sulfide → H+ + Acetate + L-Homocysteine | cytoplasm | 2.5.1.49 | bll0245 or bll1235 or bll6281 or blr2078 or blr2079 or blr4967 | -
O4-succinyl-L-homoserine:hydrogen sulfide S-(3-amino-3-carboxypropyl)transferase; O-succinyl-L-homoserine succinate-lyase (adding hydrogen sulfide) | Hydrogen sulfide + O-Succinyl-L-homoserine → H+ + L-Homocysteine + Succinate | cytoplasm | 2.5.1.- | bll1105 | -
3-Mercaptopyruvate:cyanide sulfurtransferase | Sulfite + Mercaptopyruvate → Pyruvate + Thiosulfate | cytoplasm | 2.8.1.2 | bll5736 or bll6690 or blr2556 | -
O-acetyl-L-homoserine acetate-lyase (L-homocysteine forming) | O-Acetyl-L-homoserine + Thiosulfate + Reduced thioredoxin → H+ + Sulfite + Acetate + L-Homocysteine + Oxidized thioredoxin | cytoplasm | 2.5.1.49 | bll0245 or bll1235 or bll6281 or blr2078 or blr2079 or blr4967 | -
L-cysteine:2-oxoglutarate aminotransferase | 2-Oxoglutarate + L-Cysteine ⇌ L-Glutamate + Mercaptopyruvate | cytoplasm | 2.6.1.1 | bll7416 or blr3619 or blr3627 | -
3-Sulfino-L-alanine 4-carboxy-lyase | H+ + 3-Sulfino-L-alanine → L-Alanine + sulfur dioxide | cytoplasm | 4.1.1.12 | blr3477 | -
O-Acetyl-L-homoserine succinate-lyase (adding cysteine) | O-Acetyl-L-homoserine + L-Cysteine → H+ + Acetate + L-Cystathionine | cytoplasm | 2.5.1.48 | - | -
L-cystathionine L-homocysteine-lyase (deaminating; pyruvate-forming) | H2O + L-Cystathionine → Pyruvate + NH3 + L-Homocysteine | cytoplasm | 4.4.1.8 | bll4445 | -
O-Succinyl-L-homoserine succinate-lyase (adding cysteine) | L-Cysteine + O-Succinyl-L-homoserine → H+ + L-Cystathionine + Succinate | cytoplasm | 2.5.1.48 | - | -
O-Succinyl-L-homoserine succinate-lyase (deaminating; 2-oxobutanoate-forming) | H2O + O-Succinyl-L-homoserine → H+ + 2-Oxobutanoate + NH3 + Succinate | cytoplasm | 2.5.1.48 | - | -

Subsystem: bja00270